A KEGG organism pathway
Organism: Escherichia coli O145:H28 RM13516 (EHEC) (Prokaryotes > Bacteria > Enterobacteria > Escherichia)
Derived from the reference map by orthology, which does not show that the pathway is active here.

Reaction sequence 1:
1) Phosphoenolpyruvate + D-Erythrose 4-phosphate => 2-Dehydro-3-deoxy-D-arabino-heptonate 7-phosphate. Phosphoenolpyruvate + D-Erythrose 4-phosphate + H2O <=> 2-Dehydro-3-deoxy-D-arabino-heptonate 7-phosphate + Orthophosphate (R01826, EC 2.5.1.54). Catalysed by 3-deoxy-7-phosphoheptulonate synthase: aroH (ECRM13516_2106), aroF (ECRM13516_3283), aroG (ECRM13516_0724).
2) 2-Dehydro-3-deoxy-D-arabino-heptonate 7-phosphate => 3-Dehydroquinate. 2-Dehydro-3-deoxy-D-arabino-heptonate 7-phosphate <=> 3-Dehydroquinate + Orthophosphate (R03083, EC 4.2.3.4). Catalysed by 3-dehydroquinate synthase: aroB (ECRM13516_4129).
3) 3-Dehydroquinate <=> 3-Dehydroshikimate. 3-Dehydroquinate <=> 3-Dehydroshikimate + H2O (R03084, EC 4.2.1.10). Catalysed by 3-dehydroquinate dehydratase I: aroD (ECRM13516_2093).
4) 3-Dehydroshikimate <=> Shikimate. Shikimate + NADP+ <=> 3-Dehydroshikimate + NADPH + H+ (R02413, EC 1.1.1.25, 1.1.1.282). Catalysed by shikimate dehydrogenase: aroE_2 (ECRM13516_4039); quinate/shikimate dehydrogenase: aroE (ECRM13516_2092).
5) Shikimate => Shikimate 3-phosphate. ATP + Shikimate <=> ADP + Shikimate 3-phosphate (R02412, EC 2.7.1.71). Catalysed by shikimate kinase: aroK (ECRM13516_4130), aroL (ECRM13516_0366).
6) Shikimate 3-phosphate <=> 5-O-(1-Carboxyvinyl)-3-phosphoshikimate. Phosphoenolpyruvate + Shikimate 3-phosphate <=> Orthophosphate + 5-O-(1-Carboxyvinyl)-3-phosphoshikimate (R03460, EC 2.5.1.19). Catalysed by 3-phosphoshikimate 1-carboxyvinyltransferase: aroA (ECRM13516_0948).
7) 5-O-(1-Carboxyvinyl)-3-phosphoshikimate => Chorismate. 5-O-(1-Carboxyvinyl)-3-phosphoshikimate <=> Chorismate + Orthophosphate (R01714, EC 4.2.3.5). Catalysed by chorismate synthase: aroC (ECRM13516_3031).

Reaction sequence 2:
1) Chorismate => Anthranilate. Chorismate + Ammonia <=> Anthranilate + Pyruvate + H2O (R00985, EC 4.1.3.27). Catalysed by anthranilate synthase component I: trpE (ECRM13516_1648); anthranilate synthase/phosphoribosyltransferase: trpD (ECRM13516_1647). Alternatively: Chorismate + L-Glutamine <=> Anthranilate + Pyruvate + L-Glutamate (R00986, EC 4.1.3.27). Catalysed by anthranilate synthase component I: trpE; anthranilate synthase/phosphoribosyltransferase: trpD.
2) Anthranilate <=> N-(5-Phospho-D-ribosyl)anthranilate. N-(5-Phospho-D-ribosyl)anthranilate + Diphosphate <=> Anthranilate + 5-Phospho-alpha-D-ribose 1-diphosphate (R01073, EC 2.4.2.18). Catalysed by anthranilate synthase/phosphoribosyltransferase: trpD.
3) N-(5-Phospho-D-ribosyl)anthranilate <=> 1-(2-Carboxyphenylamino)-1-deoxy-D-ribulose 5-phosphate (R03509, EC 5.3.1.24). Catalysed by indole-3-glycerol phosphate synthase / phosphoribosylanthranilate isomerase: trpC (ECRM13516_1646).
4) 1-(2-Carboxyphenylamino)-1-deoxy-D-ribulose 5-phosphate <=> Indoleglycerol phosphate. 1-(2-Carboxyphenylamino)-1-deoxy-D-ribulose 5-phosphate <=> Indoleglycerol phosphate + CO2 + H2O (R03508, EC 4.1.1.48). Catalysed by indole-3-glycerol phosphate synthase / phosphoribosylanthranilate isomerase: trpC.
5) Indoleglycerol phosphate <=> L-Tryptophan. L-Serine + Indoleglycerol phosphate <=> L-Tryptophan + D-Glyceraldehyde 3-phosphate + H2O (R02722, EC 4.2.1.20). Catalysed by tryptophan synthase alpha chain: trpA (ECRM13516_1644); tryptophan synthase beta chain: trpB (ECRM13516_1645).

Reaction sequence 3:
1) Chorismate <=> Prephenate (R01715, EC 5.4.99.5). Catalysed by chorismate mutase / prephenate dehydratase: pheA (ECRM13516_3281); chorismate mutase / prephenate dehydrogenase: tyrA (ECRM13516_3282).
2) Prephenate => Phenylpyruvate. Prephenate <=> Phenylpyruvate + H2O + CO2 (R01373, EC 4.2.1.51). Catalysed by chorismate mutase / prephenate dehydratase: pheA.
3) Phenylpyruvate <=> L-Phenylalanine. L-Phenylalanine + 2-Oxoglutarate <=> Phenylpyruvate + L-Glutamate (R00694, EC 2.6.1.1, 2.6.1.57, 2.6.1.9). Catalysed by aspartate aminotransferase: aspC (ECRM13516_0968); histidinol-phosphate aminotransferase: hisC (ECRM13516_2610); aromatic-amino-acid transaminase: tyrB (ECRM13516_4927).

Reaction sequence 4:
1) Chorismate <=> Prephenate. Reaction R01715 (pheA, tyrA), as in step 1 of reaction sequence 3.
2) Prephenate <=> 3-(4-Hydroxyphenyl)pyruvate. Prephenate + NAD+ <=> 3-(4-Hydroxyphenyl)pyruvate + CO2 + NADH + H+ (R01728, EC 1.3.1.12). Catalysed by chorismate mutase / prephenate dehydrogenase: tyrA.
3) 3-(4-Hydroxyphenyl)pyruvate <=> L-Tyrosine. L-Tyrosine + 2-Oxoglutarate <=> 3-(4-Hydroxyphenyl)pyruvate + L-Glutamate (R00734, EC 2.6.1.1, 2.6.1.57, 2.6.1.9). Catalysed by aspartate aminotransferase: aspC; histidinol-phosphate aminotransferase: hisC; aromatic-amino-acid transaminase: tyrB.

Further reactions:
* Prephenate => L-Arogenate. Oxaloacetate + L-Arogenate <=> L-Aspartate + Prephenate (R01731, EC 2.6.1.57). Catalysed by aromatic-amino-acid transaminase: tyrB.
* L-Arogenate => L-Phenylalanine. L-Arogenate <=> L-Phenylalanine + H2O + CO2 (R00691, EC 4.2.1.51). Catalysed by chorismate mutase / prephenate dehydratase: pheA.
* Shikimate <=> 3-Dehydroshikimate. Shikimate + NAD+ <=> 3-Dehydroshikimate + NADH + H+ (R06847, EC 1.1.1.282). Catalysed by quinate/shikimate dehydrogenase: aroE.
* Indoleglycerol phosphate <=> Indole. Indoleglycerol phosphate <=> Indole + D-Glyceraldehyde 3-phosphate (R02340, EC 4.2.1.20). Catalysed by tryptophan synthase alpha chain: trpA; tryptophan synthase beta chain: trpB.
* Indole => L-Tryptophan. L-Serine + Indole <=> L-Tryptophan + H2O (R00674, EC 4.2.1.20). Catalysed by tryptophan synthase alpha chain: trpA; tryptophan synthase beta chain: trpB.
* Quinate <=> 3-Dehydroquinate. Quinate + NAD+ <=> 3-Dehydroquinate + NADH + H+ (R01872, EC 1.1.1.282). Catalysed by quinate/shikimate dehydrogenase: aroE.
* Quinate <=> 3-Dehydroquinate. Quinate + NADP+ <=> 3-Dehydroquinate + NADPH + H+ (R06846, EC 1.1.1.282). Catalysed by quinate/shikimate dehydrogenase: aroE.

Name of this pathway: Phenylalanine, tyrosine and tryptophan biosynthesis - Escherichia coli O145:H28 RM13516 (EHEC)
KEGG pathway ecoh00400
Class: Metabolism > Amino acid metabolism

Modules complete in this genome:
* Shikimate pathway, phosphoenolpyruvate + erythrose-4P => chorismate (M00022)
* Tryptophan biosynthesis, chorismate => tryptophan (M00023)
* Phenylalanine biosynthesis, chorismate => phenylpyruvate => phenylalanine (M00024)
* Tyrosine biosynthesis, chorismate => HPP => tyrosine (M00025)
